EMBL GEMs Oceanobacillus massiliensis str N diop Ndiop: Inorganic Ion Transport and Metabolism
Organism: Oceanobacillus massiliensis str N diop Ndiop
22 reactions and 6 genes.
The model file names no subsystems; reactions are grouped by the subsystem or pathway that their identifiers have in BiGG, VMH, KEGG or MetaCyc, so a group may be only a fragment of its pathway.

reaction | equation | compartment | EC | gene rule | PMID
Calcium / sodium antiporter (1:1) | Calcium [cytosol] + Sodium [periplasm] <-> Sodium [cytosol] + Calcium [periplasm] | several | - | WP_010651921.1 | -
Cadmium (+2) transport in via permease (no H+) | Cadmium [periplasm] -> Cadmium [cytosol] | several | - | WP_010647480.1 | -
Chloride transport out via proton antiport (2:1) (periplasm) | H+ [cytosol] + 2 Chloride [periplasm] -> 2 Chloride [cytosol] + H+ [periplasm] | several | - | - | -
Cobalt transport in via permease (no H+) | Co2+ [periplasm] -> Co2+ [cytosol] | several | - | WP_010647480.1 | -
Cuprous Oxidase (Cu+1) | 4 Cu+ + 4 H+ + O2 -> 4 Cu2+ + 2 H2O | periplasm | 1.16.3 | WP_010650466.1 | -
Copper transport in via permease (no H+) | Cu2+ [periplasm] -> Cu2+ [cytosol] | several | - | WP_010647480.1 | -
FMNH2-dependent monooxygenase | Reduced FMN + Isethionic acid + O2 -> FMN + Glycolaldehyde + H+ + H2O + Sulfite | cytosol | 1.14.14.5 | - | -
FMNH2-dependent monooxygenase (ethanesulfonate) | Ethanesulfonate + Reduced FMN + O2 -> Acetaldehyde + FMN + H+ + H2O + Sulfite | cytosol | - | - | -
FMNH2-dependent monooxygenase (butanesulfonate) | Butanesulfonate + Reduced FMN + O2 -> Butanal + FMN + H+ + H2O + Sulfite | cytosol | 1.14.14.5 | - | -
Iron (II) transport via ABC system (periplasm) | ATP [cytosol] + H2O [cytosol] + Fe2+ [periplasm] -> ADP [cytosol] + Fe2+ [cytosol] + H+ [cytosol] + Phosphate [cytosol] | several | - | WP_010651035.1 | -
Iron (+2) transport in via permease (no H+) | Fe2+ [periplasm] -> Fe2+ [cytosol] | several | - | WP_010647480.1 | -
Fe-enterobactin transport via ABC system (periplasm) | ATP [cytosol] + H2O [cytosol] + Fe-enterobactin [periplasm] -> ADP [cytosol] + Fe-enterobactin [cytosol] + H+ [cytosol] + Phosphate [cytosol] | several | 3.6.3.34 | - | -
Fe-enterobactin reduction (Fe(III)-unloading) | 2 Fe-enterobactin + Reduced FMN -> 2 Enterochelin + 2 Fe2+ + FMN + 2 H+ | cytosol | - | - | -
Enterochelin transport (secretion periplasm) | Enterochelin [periplasm] + H+ [periplasm] -> H+ [cytosol] + Enterochelin [extracellular space] | several | - | - | -
Ferroxidase | 4 Fe2+ + 4 H+ + O2 -> 4 Fe3+ + 2 H2O | periplasm | 1.16.3.1 | WP_010650466.1 | -
Magnesium (Mg+2) ABC transporter (ubtake, periplasm) | ATP [cytosol] + H2O [cytosol] + Magnesium [periplasm] -> ADP [cytosol] + H+ [cytosol] + Magnesium [cytosol] + Phosphate [cytosol] | several | 3.6.3.2 | WP_010652146.1 | -
Manganese transport in via permease (no H+) | Mn2+ [periplasm] -> Mn2+ [cytosol] | several | - | WP_010647480.1 | -
Sodium transport out via proton antiport (cytoplasm to periplasm) | Sodium [cytosol] + H+ [periplasm] -> H+ [cytosol] + Sodium [periplasm] | several | - | WP_010648458.1 | -
Ammonia reversible transport (periplasm) | Ammonium [periplasm] <-> Ammonium [cytosol] | several | - | none (spontaneous) | -
O2 transport via diffusion (periplasm) | O2 [periplasm] <-> O2 [cytosol] | several | - | none (spontaneous) | -
Sulfate transport in via proton symport (periplasm to cytoplasm) | H+ [periplasm] + Sulfate [periplasm] -> H+ [cytosol] + Sulfate [cytosol] | several | - | - | -
Zinc transport in via permease (no H+) | Zinc [periplasm] -> Zinc [cytosol] | several | - | WP_010647480.1 | -

Genes: WP_010651921.1, WP_010647480.1, WP_010650466.1, WP_010651035.1, WP_010652146.1, WP_010648458.1